Organism: Homo sapiens
Category: Metabolite Pathway / Metabolic

Summary:
A triglyceride (TG, triacylglycerol, TAG, or triacylglyceride) is an ester derived from glycerol and three fatty acids. Triglycerides are the main constituents of body fat in humans and other animals, as well as vegetable fat. They are also present in the blood to enable the bidirectional transference of adipose fat and blood glucose from the liver, and are a major component of human skin oils. (Wikipedia) De novo biosynthesis of triglycerides is also known as the phosphatidic acid pathway, and it is mainly associated with the liver and adipose tissue. All membrane-localized enzymes are coloured dark green in the image. First, dihydroxyacetone phosphate (or glycerone phosphate) from glycolysis is used by the cytosolic enzyme glycerol-3-phosphate dehydrogenase [NAD(+)] to synthesize sn-glycerol 3-phosphate. Second, the mitochondrial outer membrane enzyme glycerol-3-phosphate acyltransferase esterifies an acyl-group to the sn-1 position of sn-glycerol 3-phosphate to form 1-acyl-sn-glycerol 3-phosphate (lysophosphatidic acid or LPA). The next three steps are localized to the endoplasmic reticulum membrane. The enzyme 1-acyl-sn-glycerol-3-phosphate acyltransferase converts LPA into phosphatidic acid (1,2-diacyl-sn-glycerol 3-phosphate) by esterifying an acyl-group to the sn-2 position of the glycerol backbone. Next, magnesium-dependent phosphatidate phosphatase catalyzes the conversion of phosphatidic acid into diacylglycerol. Last, the enzyme diacylglycerol O-acyltransferase synthesizes triacylglycerol from diacylglycerol and a fatty acyl-CoA.

Reactions and transport:
1. NADH + Dihydroxyacetone phosphate + Hydrogen Ion => NAD + Glycerol 3-phosphate; catalysed by Glycerol-3-phosphate dehydrogenase [NAD(+)], cytoplasmic (GPD1)
2. Glycerol 3-phosphate + cis-Vaccenoyl-CoA => Coenzyme A + LPA(18:1(11Z)/0:0); catalysed by Glycerol-3-phosphate acyltransferase 1, mitochondrial (GPAM)
3. Gondoyl-CoA + LPA(18:1(11Z)/0:0) => Coenzyme A + PA(18:1(11Z)/20:1(11Z)); catalysed by 1-acyl-sn-glycerol-3-phosphate acyltransferase alpha (AGPAT1)
4. Water + PA(18:1(11Z)/20:1(11Z)) => DG(18:1(11Z)/20:1(11Z)/0:0) + Phosphate; catalysed by Phosphatidate phosphatase LPIN1 (LPIN1)
5. DG(18:1(11Z)/20:1(11Z)/0:0) + Meadoyl-CoA => Coenzyme A + TG(18:1(11Z)/20:1(11Z)/20:3(5Z,8Z,11Z)); catalysed by Diacylglycerol O-acyltransferase 1 (DGAT1)

Linked pathways:
Glycolysis via Dihydroxyacetone phosphate

Proteins:
Glycerol-3-phosphate acyltransferase 1, mitochondrial (GPAM, Q9HCL2); Glycerol-3-phosphate dehydrogenase [NAD(+)], cytoplasmic (GPD1, P21695); 1-acyl-sn-glycerol-3-phosphate acyltransferase alpha (AGPAT1, Q99943); Diacylglycerol O-acyltransferase 1 (DGAT1, O75907); Phosphatidate phosphatase LPIN1 (LPIN1, Q14693)

Metabolites:
Coenzyme A; DG(18:1(11Z)/20:1(11Z)/0:0); Dihydroxyacetone phosphate; Glycerol 3-phosphate; Gondoyl-CoA; Hydrogen Ion; LPA(18:1(11Z)/0:0); Meadoyl-CoA; NAD; NADH; PA(18:1(11Z)/20:1(11Z)); Phosphate; TG(18:1(11Z)/20:1(11Z)/20:3(5Z,8Z,11Z)); Water; cis-Vaccenoyl-CoA

References:
PMID 18238778, PMID 21873652, PMID 16214399, PMID 8944226, PMID 24549054, PMID 7772607, PMID 14702039, PMID 17974005

Pathway: De Novo Triacylglycerol Biosynthesis TG(18:1(11Z)/20:1(11Z)/20:3(5Z,8Z,11Z)) (SMP0021852, PW022727)